A KEGG organism pathway
Organism: Pseudomonas sp. ATCC 13867 (Prokaryotes > Bacteria > other Gammaproteobacteria > Pseudomonas)
Projected from a reference pathway through KEGG orthologs, so not all of it need apply to this organism.

Reaction sequence 1
1. Nitrate <=> Nitrite. Nitrite + Acceptor + H2O <=> Nitrate + Reduced acceptor (R00798, EC 1.7.99.-). Catalysed by nitrate reductase / nitrite oxidoreductase, alpha subunit: narG (H681_19320), narG (H681_14285); nitrate reductase / nitrite oxidoreductase, beta subunit: narH (H681_19315), narH (H681_14290); assimilatory nitrate reductase catalytic subunit: H681_10680; nitrate reductase gamma subunit: H681_19305, H681_14300.
2. Nitrite => Nitric oxide. Nitric oxide + H2O + Ferricytochrome c <=> Nitrite + Ferrocytochrome c + H+ (R00783, EC 1.7.2.1). Catalysed by nitrite reductase (NO-forming): H681_24715. Alternatively: Nitric oxide + H2O + Oxidized azurin <=> Nitrite + Reduced azurin + H+ (R00785, EC 1.7.2.1). Catalysed by nitrite reductase (NO-forming): H681_24715.
3. Nitric oxide => Nitrous oxide. 2 Nitric oxide + 2 Ferrocytochrome c + 2 H+ <=> Nitrous oxide + 2 Ferricytochrome c + H2O (R00294, EC 1.7.2.5). Catalysed by nitric oxide reductase subunit C: H681_24755; nitric oxide reductase subunit B: H681_24750.
4. Nitrous oxide => Nitrogen. Nitrogen + 2 Ferricytochrome c + H2O <=> Nitrous oxide + 2 Ferrocytochrome c + 2 H+ (R02804, EC 1.7.2.4). Catalysed by nitrous-oxide reductase: H681_24785.

Reaction sequence 2
1. Nitrate <=> Nitrite. Reaction R00798 (narG, narH, H681_10680, H681_19305, H681_14300), as in step 1 of reaction sequence 1.
2. Nitrite => Ammonia. Ammonia + 3 NAD+ + 2 H2O <=> Nitrite + 3 NADH + 3 H+ (R00787, EC 1.7.1.4). Catalysed by nitrite reductase [NAD(P)H] small subunit: H681_10685; nitrite reductase [NAD(P)H] large subunit: H681_10690. Alternatively: Ammonia + 3 NADP+ + 2 H2O <=> Nitrite + 3 NADPH + 3 H+ (R00789, EC 1.7.1.4). Catalysed by nitrite reductase [NAD(P)H] small subunit: H681_10685; nitrite reductase [NAD(P)H] large subunit: H681_10690.

Further reactions
- Nitrate => Nitrite. Nitrate + Hydroquinone <=> Nitrite + Quinone + H2O (R09497, EC 1.7.5.1). Catalysed by nitrate reductase / nitrite oxidoreductase, alpha subunit: narG; nitrate reductase / nitrite oxidoreductase, beta subunit: narH; nitrate reductase gamma subunit: H681_19305, H681_14300.
- Carbamoyl phosphate => Carbamate. ATP + Carbamate <=> ADP + Carbamoyl phosphate (R01395, EC 2.7.2.2). Catalysed by carbamate kinase: H681_23330.
- Ammonia => L-Glutamine. ATP + L-Glutamate + Ammonia <=> ADP + Orthophosphate + L-Glutamine (R00253, EC 6.3.1.2). Catalysed by glutamine synthetase: H681_15065, H681_23740, H681_23750, H681_02390, H681_11980, H681_24855, H681_08730, H681_22965.
- L-Glutamate <=> Ammonia. L-Glutamate + NAD+ + H2O <=> 2-Oxoglutarate + Ammonia + NADH + H+ (R00243, EC 1.4.1.2). Catalysed by glutamate dehydrogenase: H681_16495.
- L-Glutamate <=> Ammonia. L-Glutamate + NADP+ + H2O <=> 2-Oxoglutarate + Ammonia + NADPH + H+ (R00248, EC 1.4.1.13, 1.4.1.4). Catalysed by glutamate dehydrogenase (NADP+): H681_04570; glutamate synthase (NADPH) large chain: gltB (H681_22595); glutamate synthase (NADPH) small chain: gltD (H681_22590).
- L-Glutamine => L-Glutamate. 2 L-Glutamate + NADP+ <=> L-Glutamine + 2-Oxoglutarate + NADPH + H+ (R00114, EC 1.4.1.13). Catalysed by glutamate synthase (NADPH) large chain: gltB; glutamate synthase (NADPH) small chain: gltD.
- CO2 => HCO3-. HCO3- + H+ <=> CO2 + H2O (R10092, EC 4.2.1.1). Catalysed by carbonic anhydrase: H681_20770, H681_00695.
- 2-Nitropropane => Nitrite. Ethylnitronate + Oxygen + Reduced FMN <=> Acetaldehyde + Nitrite + FMN + H2O (R00025, EC 1.13.12.16). Catalysed by nitronate monooxygenase: H681_12045, H681_12905, H681_02645.

Other genes on the map
- H681_19325: nitrite extrusion protein 2 [K02575]
- H681_19330: nitrite extrusion protein 1 [K02575]
- H681_10700: nitrite extrusion protein, nitrite facilitator [K02575]
- H681_14280: nitrite extrusion protein [K02575]

Name of this pathway: Nitrogen metabolism - Pseudomonas sp. ATCC 13867
KEGG pathway pdr00910
Class: Metabolism > Energy metabolism

The biological process of the nitrogen cycle is a complex interplay among different microorganisms catalyzing different reactions, where nitrogen is found in various oxidation states ranging from +5 in nitrate to -3 in ammonia. The core nitrogen cycle involves four reduction pathways and two oxidation pathways. Nitrogen fixation is the process of reducing atmospheric molecular nitrogen to ammonia, a biologically useful reduced form incorporated into amino acids and other vital compounds. The ability of fixing atmospheric nitrogen by the nitrogenase enzyme complex is present in restricted prokaryotes (diazotrophs). The other reduction pathways are assimilatory nitrate reduction and dissimilatory nitrate reduction both for conversion to ammonia, and denitrification. Denitrification is a respiration in which nitrate or nitrite is reduced as a terminal electron acceptor under low oxygen or anoxic conditions, producing gaseous nitrogen compounds (N2, NO and N2O) to the atmosphere. The two oxidation pathways are nitrification and anaerobic ammonium oxidation (anammox). Nitrification is the oxidation of ammonia (NH3) with oxygen into nitrite followed by the oxidation of nitrite into nitrate. The first step is performed by ammonia-oxidizing microorganisms (e.g., Nitrosomonas and Nitrosococcus) and the second step by nitrite-oxidizing microorganisms (e.g., Nitrobacter). Anammox is a biochemical process of oxidizing ammonium (NH4+) into dinitrogen gas (N2) using nitrite as an electron acceptor. It occurs in the anammoxosome, a membrane bound compartment inside the cytoplasm, of anammox bacteria (e.g., Planctomycetes).

Modules complete in this genome
- Denitrification, nitrate => nitrogen (M00529)
- Assimilatory nitrate reduction, nitrate => ammonia (M00531)
